dTDP-rhamnose synthesis in Burkholderia cepacia
Subsystem of Burkholderia_cepacia_R1808_SEED_model (yw595/SEED), a genome-scale metabolic model of Burkholderia cepacia. It holds 4 reactions and 8 genes.

- Glucose-1-phosphate + TTP <=> PPi + dTDPglucose in the cytosol. dTTP:alpha-D-glucose-1-phosphate thymidylyltransferase (EC 2.7.7.33), encoded by (peg.1131) or (peg.1712).
- dTDPglucose => H2O + dTDP-4-oxo-6-deoxy-D-glucose in the cytosol. dTDPglucose 4,6-hydro-lyase (EC 4.2.1.46), encoded by (peg.1133) or (peg.1711).
- dTDP-4-oxo-6-deoxy-D-glucose <=> dTDP-4-oxo-L-rhamnose in the cytosol. dTDP-4-dehydro-6-deoxy-D-glucose 3,5-epimerase (EC 5.1.3.13), encoded by peg.1713.
- NADP + dTDP-rhamnose <=> NADPH + H+ + dTDP-4-oxo-L-rhamnose in the cytosol. dTDP-6-deoxy-L-mannose:NADP+ 4-oxidoreductase (EC 1.1.1.133), encoded by (peg.1132) or (peg.1714) or (peg.3171).

Genes: peg.1131, peg.1712, peg.1133, peg.1711, peg.1713, peg.1132, peg.1714, peg.3171